RNA degradation - Streptomyces sp. CdTB01
KEGG pathway scx03018
Organism: Streptomyces sp. CdTB01 (Prokaryotes > Bacteria > Actinomycetota > Streptomyces)
Projected from a reference pathway through KEGG orthologs, so not all of it need apply to this organism.
Class: Genetic Information Processing > Folding, sorting and degradation

Genes:
  AS200_29460: ribonuclease E [K08300; EC 3.1.26.12]
  eno (AS200_26900): enolase [K01689; EC 4.2.1.11]
  AS200_13355: polyribonucleotide nucleotidyltransferase [K00962; EC 2.7.7.8]
  AS200_05105: recombinase RecQ [K03654; EC 5.6.2.4]
  AS200_12975: recombinase RecQ [K03654; EC 5.6.2.4]
  AS200_20880: ATP-dependent DNA helicase RecQ [K03654; EC 5.6.2.4]
  AS200_16710: transcription termination factor Rho [K03628]
  AS200_39505: transcription termination factor Rho [K03628]
  AS200_00845: ribonuclease [K12574; EC 3.1.-.-]
  AS200_13315: ribonuclease [K12574; EC 3.1.-.-]
  dnaK (AS200_10530): molecular chaperone DnaK [K04043]
  dnaK (AS200_22615): molecular chaperone DnaK [K04043]
  AS200_43835: molecular chaperone DnaK [K04043]
  groEL (AS200_19960): molecular chaperone GroEL [K04077; EC 5.6.1.7]
  groEL (AS200_25450): molecular chaperone GroEL [K04077; EC 5.6.1.7]
  AS200_24700: polyphosphate kinase [K00937; EC 2.7.4.1]
  AS200_17435: polyphosphate kinase [K22468; EC 2.7.4.34]
  AS200_40105: polyphosphate kinase [K22468; EC 2.7.4.34]
  AS200_23525: CCA tRNA nucleotidyltransferase [K00974; EC 2.7.7.72, 3.1.3.-, 3.1.4.-]
